# Nicotinate and nicotinamide metabolism - Mucilaginibacter sp. PAMC 26640
KEGG pathway mup00760
Organism: Mucilaginibacter sp. PAMC 26640 (Prokaryotes > Bacteria > Bacteroidota > Mucilaginibacter)
Derived from the reference map by orthology, which does not show that the pathway is active here.
Class: Metabolism > Metabolism of cofactors and vitamins

## NAD biosynthesis, aspartate => quinolinate => NAD (module M00115, partly present)
1. L-Aspartate => Iminoaspartate. L-Aspartate + Oxygen <=> Iminoaspartate + Hydrogen peroxide (R00481, EC 1.4.3.16). Catalysed by L-aspartate oxidase: A0256_05745.
2. Iminoaspartate => Quinolinate. Quinolinate + 2 H2O + Orthophosphate <=> Iminoaspartate + Glycerone phosphate (R04292, EC 2.5.1.72). Catalysed by quinolinate synthase: A0256_05740.
3. Quinolinate => Nicotinate D-ribonucleotide. Nicotinate D-ribonucleotide + Diphosphate + CO2 <=> Quinolinate + 5-Phospho-alpha-D-ribose 1-diphosphate (R03348, EC 2.4.2.19). Catalysed by nicotinate-nucleotide pyrophosphorylase (carboxylating): A0256_21730.
4. Nicotinate D-ribonucleotide <=> Deamino-NAD+. ATP + Nicotinate D-ribonucleotide <=> Diphosphate + Deamino-NAD+ (R03005, EC 2.7.7.18). Catalysed by nicotinate-nucleotide adenylyltransferase: A0256_02865.
5. Deamino-NAD+ => NAD+. Reaction R00189 or R00257. No gene is listed for this step.

## Further reactions
  Succinate semialdehyde => Succinate. Succinate semialdehyde + NAD+ + H2O <=> Succinate + NADH + H+ (R00713, EC 1.2.1.16). Catalysed by succinate-semialdehyde dehydrogenase / glutarate-semialdehyde dehydrogenase: A0256_00625, A0256_01330.
  Succinate semialdehyde => Succinate. Succinate semialdehyde + NADP+ + H2O <=> Succinate + NADPH + H+ (R00714, EC 1.2.1.16, 1.2.1.79). Catalysed by succinate-semialdehyde dehydrogenase / glutarate-semialdehyde dehydrogenase: A0256_00625, A0256_01330.
  Nicotinate D-ribonucleotide => Nicotinate D-ribonucleoside. Nicotinate D-ribonucleotide + H2O <=> Nicotinate D-ribonucleoside + Orthophosphate (R03346, EC 3.1.3.5). Catalysed by 5'-nucleotidase: A0256_18865; 5'/3'-nucleotidase: A0256_01445.
  Nicotinate D-ribonucleoside <=> Nicotinate. Nicotinate D-ribonucleoside + Orthophosphate <=> Nicotinate + alpha-D-Ribose 1-phosphate + H+ (R02295, EC 2.4.2.1). Catalysed by purine-nucleoside phosphorylase: A0256_24175.
  Nicotinamide D-ribonucleotide <=> NAD+. ATP + Nicotinamide D-ribonucleotide <=> Diphosphate + NAD+ (R00137, EC 2.7.7.18). Catalysed by nicotinate-nucleotide adenylyltransferase: A0256_02865.
  NAD+ => NADP+. ATP + NAD+ <=> ADP + NADP+ (R00104, EC 2.7.1.23). Catalysed by NAD+ kinase: ppnK (A0256_21965).
  NAD+ => Nicotinamide. NAD+ + Histone N6-acetyl-L-lysine + H2O <=> Nicotinamide + Histone-L-lysine + O-Acetyl-ADP-ribose + H+ (R10633, EC 2.3.1.286). Catalysed by NAD-dependent protein deacetylase/lipoamidase: A0256_17105.
  NAD+ => Nicotinamide. NAD+ + Protein N6-acetyl-L-lysine + H2O <=> Nicotinamide + Protein lysine + O-Acetyl-ADP-ribose + H+ (R10634, EC 2.3.1.286). Catalysed by NAD-dependent protein deacetylase/lipoamidase: A0256_17105.
  Nicotinamide D-ribonucleotide <=> Nicotinamide. Nicotinamide D-ribonucleotide + Diphosphate <=> Nicotinamide + 5-Phospho-alpha-D-ribose 1-diphosphate (R01271, EC 2.4.2.12). Catalysed by nicotinamide phosphoribosyltransferase: A0256_22620.
  Nicotinamide D-ribonucleotide => Nicotinamide-beta-riboside. Nicotinamide D-ribonucleotide + H2O <=> Nicotinamide-beta-riboside + Orthophosphate (R02323, EC 3.1.3.5). Catalysed by 5'-nucleotidase: A0256_18865; 5'/3'-nucleotidase: A0256_01445.
  Nicotinamide-beta-riboside <=> Nicotinamide. Nicotinamide-beta-riboside + Orthophosphate <=> Nicotinamide + alpha-D-Ribose 1-phosphate (R02294, EC 2.4.2.1). Catalysed by purine-nucleoside phosphorylase: A0256_24175.
